SRR9222102.asm1 (Gibbons-Lab/2021_microbiome_course_data): Citric Acid Cycle
Organism: an organism or community that the file does not name
8 reactions and 8 genes.
The model file names no subsystems; reactions are grouped by the subsystem or pathway that their identifiers have in BiGG, VMH, KEGG or MetaCyc, so a group may be only a fragment of its pathway.

1. Fumarase (FUM), EC 4.2.1.2
   Fumarate + H2O <=> L-Malate  (cytosol)
   Genes: k141_12_59

2. Malate dehydrogenase (MDH), EC 1.1.1.299, 1.1.1.37
   L-Malate + Nicotinamide adenine dinucleotide <=> H+ + Nicotinamide adenine dinucleotide - reduced + Oxaloacetate  (cytosol)
   Genes: k141_12_19

3. Citrate synthase (CS), EC 2.3.3.1, 2.3.3.16, 2.3.3.3
   Acetyl-CoA + H2O + Oxaloacetate => Citrate + Coenzyme A + H+  (cytosol)
   Genes: k141_12_96

4. Aconitate hydratase (ACONT), EC 4.2.1.3
   Citrate <=> Isocitrate  (cytosol)
   Genes: k141_12_95 or (k141_37_16 and k141_37_17)

5. Aconitase (half-reaction B, Isocitrate hydro-lyase) (ACONTb), EC 4.2.1.3
   Cis-Aconitate + H2O <=> Isocitrate  (cytosol)
   Genes: k141_12_95

6. Isocitrate dehydrogenase (NADP) (ICDHyr), EC 1.1.1.42
   Isocitrate + Nicotinamide adenine dinucleotide phosphate <=> 2-Oxoglutarate + CO2 + Nicotinamide adenine dinucleotide phosphate - reduced  (cytosol)
   Genes: k141_12_97

7. 2-Oxogluterate dehydrogenase (AKGDH), EC 1.2.1.52, 1.2.4.2, 1.8.1.4, 2.3.1.61
   2-Oxoglutarate + Coenzyme A + Nicotinamide adenine dinucleotide => CO2 + Nicotinamide adenine dinucleotide - reduced + Succinyl-CoA  (cytosol)
   Genes: k141_70_22

8. Aconitase (half-reaction A, Citrate hydro-lyase) (ACONTa), EC 4.2.1.3
   Citrate <=> Cis-Aconitate + H2O  (cytosol)
   Genes: k141_12_95